Organism: Nitrosomonas europaea
Category: Metabolite Pathway / Metabolic
Propagated by homology from SMP0653487

Description
The metabolism of 1-Acyl-sn-glycero-3-phosphoethanolamine compounds represents a tightly coordinated sequence of biosynthetic and degradative processes that connect lipid metabolism with central carbon pathways such as glycolysis. The pathway typically begins with the formation of glycerol 3-phosphate, generated through the NADPH-dependent reduction of dihydroxyacetone phosphate (DHAP) by glycerol-3-phosphate dehydrogenase, linking the lipid pathway to glycolytic intermediates. This glycerol 3-phosphate then serves as a foundational scaffold for phospholipid biosynthesis. In the first acylation step, glycerol-3-phosphate acyltransferase transfers an acyl group from a corresponding acyl-CoA (such as lauroyl-, myristoyl-, or palmitoyl-CoA) to the sn-1 position, producing a lysophosphatidic acid (LysoPA) species. A second acyl chain, typically unsaturated, is added at the sn-2 position by 1-acylglycerol-3-phosphate O-acyltransferase, forming a fully acylated phosphatidic acid (PA). This PA is then activated by CDP-diglyceride synthetase using cytidine triphosphate (CTP) to yield CDP-diacylglycerol (CDP-DG), a key intermediate in the biosynthesis of phospholipids. Through the action of phosphatidylserine synthase, L-serine is incorporated to form phosphatidylserine (PS), which is subsequently decarboxylated by phosphatidylserine decarboxylase to produce phosphatidylethanolamine (PE). This PE can then undergo N-acylation of its ethanolamine headgroup, catalyzed by phospholipase A1, which transfers an additional acyl group (often saturated) from an acyl-CoA to form 1-Acyl-sn-glycero-3-phosphoethanolamine (N-acyl-PE). At this point, the N-acyl-PE molecule may function as a membrane-associated signaling or structural lipid. However, it can also be routed back into central metabolism. Glycerophosphoryl diester phosphodiesterase hydrolyzes the compound to yield 1-acyl-sn-glycerol 3-phosphate, ethanolamine, and a proton. The liberated ethanolamine is further catabolized by ethanolamine ammonia-lyase, which converts it into acetaldehyde and ammonia. Acetaldehyde is then oxidized by acetaldehyde dehydrogenase in the presence of NAD⁺ and Coenzyme A to form acetyl-CoA, a core metabolic intermediate that feeds directly into the TCA cycle or glycolysis via the acetyl-CoA.

Pathway: 1-Acyl-sn-glycero-3-phosphoethanolamine (N-C16:0) metabolism (SMP0695942)